AGORA2 Escherichia coli DEC4C: Vitamin A metabolism
Organism: Escherichia coli DEC4C
4 reactions and 9 genes.

1. Retinol Dehydrogenase (All-Trans), EC 1.1.1.1, 1.1.1.105
   NAD+ + All-trans-Retinol ⇌ H+ + NADH + All-trans-Retinal  (cytosol)
   Genes: BC28_RS17520 or BC28_RS01630 or BC28_RS05940 or BC28_RS18350 or BC28_RS23880

2. Retinol Isomerase (11-Cis), EC 5.2.1.7
   All-trans-Retinol ⇌ 11-cis-retinol  (cytosol)
   Genes: WP_001216325.1

3. Long-Chain-Alcohol O-Fatty-Acyltransferase, EC 2.3.1.75, 2.3.1.76, 2.3.1.135
   Palmitoyl-CoA (n-C16:0CoA) + 11-cis-retinol ⇌ 11-Cis-Retinyl-Palmitate + CoA  (cytosol)
   Genes: BC28_RS11800 or WP_000582946.1 or WP_000086716.1

4. Acyl-CoA:retinol O-acyltransferase
   Acyl coenzyme A + All-trans-Retinol ⇌ Retinyl Ester + CoA + H+  (cytosol)
   Genes: BC28_RS11800 or WP_000582946.1 or WP_000086716.1

Genes: BC28_RS11800, WP_000582946.1, WP_000086716.1, BC28_RS17520, BC28_RS01630, BC28_RS05940, BC28_RS18350, BC28_RS23880, WP_001216325.1